A KEGG organism pathway
Organism: Streptococcus suis A7 (serotype 2) (Prokaryotes > Bacteria > Bacilli > Streptococcus)
The steps and any description are KEGG's general ones. This genome's genes are matched to them by orthology.

Reaction sequence 1:
1) Dimethylallyl diphosphate + Isopentenyl diphosphate => Geranyl diphosphate. Dimethylallyl diphosphate + Isopentenyl diphosphate <=> Diphosphate + Geranyl diphosphate (R01658, EC 2.5.1.1). Catalysed by geranylgeranyl diphosphate synthase, type II: SSUA7_1486.
2) Geranyl diphosphate + Isopentenyl diphosphate => trans,trans-Farnesyl diphosphate. Geranyl diphosphate + Isopentenyl diphosphate <=> Diphosphate + trans,trans-Farnesyl diphosphate (R02003, EC 2.5.1.10). Catalysed by geranylgeranyl diphosphate synthase, type II: SSUA7_1486.
3) trans,trans-Farnesyl diphosphate + Isopentenyl diphosphate => Geranylgeranyl diphosphate. trans,trans-Farnesyl diphosphate + Isopentenyl diphosphate <=> Diphosphate + Geranylgeranyl diphosphate (R02061, EC 2.5.1.29). Catalysed by geranylgeranyl diphosphate synthase, type II: SSUA7_1486.

Reaction sequence 2 (genes listed for only part of it):
1) Acetyl-CoA <=> Acetoacetyl-CoA. Reaction R00238. No gene is listed for this step.
2) Acetoacetyl-CoA + Acetyl-CoA => (S)-3-Hydroxy-3-methylglutaryl-CoA. (S)-3-Hydroxy-3-methylglutaryl-CoA + CoA <=> Acetyl-CoA + H2O + Acetoacetyl-CoA (R01978, EC 2.3.3.10). Catalysed by hydroxymethylglutaryl-CoA synthase: SSUA7_1474.
3) (S)-3-Hydroxy-3-methylglutaryl-CoA => (R)-Mevalonate. Reaction R02082. No gene is listed for this step.
4) (R)-Mevalonate => (R)-5-Phosphomevalonate. ATP + (R)-Mevalonate <=> ADP + (R)-5-Phosphomevalonate (R02245, EC 2.7.1.36). Catalysed by mevalonate kinase: SSUA7_0270.
5) (R)-5-Phosphomevalonate => (R)-5-Diphosphomevalonate. ATP + (R)-5-Phosphomevalonate <=> ADP + (R)-5-Diphosphomevalonate (R03245, EC 2.7.4.2). Catalysed by phosphomevalonate kinase: SSUA7_0272.
6) (R)-5-Diphosphomevalonate => Isopentenyl diphosphate. ATP + (R)-5-Diphosphomevalonate <=> ADP + Orthophosphate + Isopentenyl diphosphate + CO2 (R01121, EC 4.1.1.33). Catalysed by diphosphomevalonate decarboxylase: SSUA7_0271.
7) Isopentenyl diphosphate <=> Dimethylallyl diphosphate (R01123, EC 5.3.3.2). Catalysed by isopentenyl-diphosphate Delta-isomerase: SSUA7_0273.

Further reactions:
(S)-3-Hydroxy-3-methylglutaryl-CoA <=> (R)-Mevalonate. (R)-Mevalonate + CoA + 2 NAD+ <=> (S)-3-Hydroxy-3-methylglutaryl-CoA + 2 NADH + 2 H+ (R02081, EC 1.1.1.88). Catalysed by hydroxymethylglutaryl-CoA reductase: SSUA7_1475.
trans,trans-Farnesyl diphosphate => di-trans,poly-cis-Undecaprenyl diphosphate. trans,trans-Farnesyl diphosphate + 8 Isopentenyl diphosphate <=> di-trans,poly-cis-Undecaprenyl diphosphate + 8 Diphosphate (R06447, EC 2.5.1.31). Catalysed by undecaprenyl diphosphate synthase: SSUA7_1784.

Compounds on the reference map, across all species:
Pyruvate; Acetyl-CoA; D-Glyceraldehyde 3-phosphate; Isopentenyl diphosphate; Dimethylallyl diphosphate; Acetoacetyl-CoA; Geranyl diphosphate; Geranylgeranyl diphosphate; (S)-3-Hydroxy-3-methylglutaryl-CoA; (R)-Mevalonate; trans,trans-Farnesyl diphosphate; (R)-5-Phosphomevalonate; (2E,6E)-Farnesol; (R)-5-Diphosphomevalonate; all-trans-Hexaprenyl diphosphate; cis-1,4-Polyisoprene; 2-trans,6-trans-Farnesal; all-trans-Nonaprenyl diphosphate; all-trans-Octaprenyl diphosphate; all-trans-Heptaprenyl diphosphate; all-trans-Pentaprenyl diphosphate; Protein C-terminal S-farnesyl-L-cysteine; di-trans,poly-cis-Undecaprenyl diphosphate; Protein C-terminal S-farnesyl-L-cysteine methyl ester; Phytyl diphosphate; ditrans,polycis-Polyprenyl diphosphate; Polyprenol; 2-C-Methyl-D-erythritol 4-phosphate; 4-(Cytidine 5'-diphospho)-2-C-methyl-D-erythritol; 2-Phospho-4-(cytidine 5'-diphospho)-2-C-methyl-D-erythritol; 1-Deoxy-D-xylulose 5-phosphate; 2-C-Methyl-D-erythritol 2,4-cyclodiphosphate; 1-Hydroxy-2-methyl-2-butenyl 4-diphosphate; Isoprene; 2-cis,6-trans-Farnesyl diphosphate; all-trans-Decaprenyl diphosphate; trans,octacis-Decaprenyl diphosphate; Farnesylcysteine; 2-cis,6-cis-Farnesyl diphosphate; tritrans,heptacis-Undecaprenyl diphosphate; trans,polycis-Polyprenyl diphosphate; S-Farnesyl protein; trans,trans-Farnesyl phosphate; Isopentenyl phosphate; (R)-Mevalonate 3-phosphate; (R)-Mevalonate 3,5-bisphosphate; trans-Anhydromevalonate 5-phosphate

Name of this pathway: Terpenoid backbone biosynthesis - Streptococcus suis A7 (serotype 2)
KEGG pathway ssf00900
Class: Metabolism > Metabolism of terpenoids and polyketides

Terpenoids, also known as isoprenoids, are a large class of natural products consisting of isoprene (C5) units. There are two biosynthetic pathways, the mevalonate pathway and the non-mevalonate pathway or the MEP/DOXP pathway, for the terpenoid building blocks: isopentenyl diphosphate (IPP) and dimethylallyl diphosphate (DMAPP). The action of prenyltransferases then generates higher-order building blocks: geranyl diphosphate (GPP), farsenyl diphosphate (FPP), and geranylgeranyl diphosphate (GGPP), which are the precursors of monoterpenoids (C10), sesquiterpenoids (C15), and diterpenoids (C20), respectively. Condensation of these building blocks gives rise to the precursors of sterols (C30) and carotenoids (C40). The MEP/DOXP pathway is absent in higher animals and fungi, but in green plants the MEP/DOXP and mevalonate pathways co-exist in separate cellular compartments. The MEP/DOXP pathway, operating in the plastids, is responsible for the formation of essential oil monoterpenes and linalyl acetate, some sesquiterpenes, diterpenes, and carotenoids and phytol. The mevalonate pathway, operating in the cytosol, gives rise to triterpenes, sterols, and most sesquiterpenes.

Modules complete in this genome:
C10-C20 isoprenoid biosynthesis, bacteria (M00364)

Related pathways:
Glycolysis / Gluconeogenesis; Ubiquinone and other terpenoid-quinone biosynthesis; Cysteine and methionine metabolism
